A KEGG organism pathway
Organism: Marinibacterium anthonyi (Prokaryotes > Bacteria > Alphaproteobacteria > Marinibacterium)
Genes are placed on KEGG's reference pathway by orthology. The organism may not use every step.

Reaction sequence 1:
1) D-Fructose 6-phosphate => D-Glucosamine 6-phosphate. L-Glutamine + D-Fructose 6-phosphate <=> L-Glutamate + D-Glucosamine 6-phosphate (R00768, EC 2.6.1.16). Catalysed by glutamine---fructose-6-phosphate transaminase (isomerizing): nodM (LA6_003572).
2) D-Glucosamine 6-phosphate => alpha-D-Glucosamine 1-phosphate. alpha-D-Glucosamine 1-phosphate <=> D-Glucosamine 6-phosphate (R02060, EC 5.4.2.10). Catalysed by phosphoglucosamine mutase: glmM (LA6_001534).
3) alpha-D-Glucosamine 1-phosphate => N-Acetyl-alpha-D-glucosamine 1-phosphate. Acetyl-CoA + alpha-D-Glucosamine 1-phosphate <=> CoA + N-Acetyl-alpha-D-glucosamine 1-phosphate (R05332, EC 2.3.1.157). Catalysed by bifunctional UDP-N-acetylglucosamine pyrophosphorylase / glucosamine-1-phosphate N-acetyltransferase: glmU_1 (LA6_003571).
4) N-Acetyl-alpha-D-glucosamine 1-phosphate => UDP-N-acetyl-alpha-D-glucosamine. UTP + N-Acetyl-alpha-D-glucosamine 1-phosphate <=> Diphosphate + UDP-N-acetyl-alpha-D-glucosamine (R00416, EC 2.7.7.23). Catalysed by bifunctional UDP-N-acetylglucosamine pyrophosphorylase / glucosamine-1-phosphate N-acetyltransferase: glmU_1.
5) UDP-N-acetyl-alpha-D-glucosamine => UDP-N-acetyl-3-(1-carboxyvinyl)-D-glucosamine. Phosphoenolpyruvate + UDP-N-acetyl-alpha-D-glucosamine <=> UDP-N-acetyl-3-(1-carboxyvinyl)-D-glucosamine + Orthophosphate (R00660, EC 2.5.1.7). Catalysed by UDP-N-acetylglucosamine 1-carboxyvinyltransferase: murA (LA6_000780).
6) UDP-N-acetyl-3-(1-carboxyvinyl)-D-glucosamine => UDP-N-acetylmuramate. UDP-N-acetylmuramate + NAD+ <=> UDP-N-acetyl-3-(1-carboxyvinyl)-D-glucosamine + NADH + H+ (R03191, EC 1.3.1.98). Catalysed by UDP-N-acetylmuramate dehydrogenase: murB (LA6_003629). Alternatively: UDP-N-acetylmuramate + NADP+ <=> UDP-N-acetyl-3-(1-carboxyvinyl)-D-glucosamine + NADPH + H+ (R03192, EC 1.3.1.98). Catalysed by UDP-N-acetylmuramate dehydrogenase: murB.

Reaction sequence 2:
1) D-Glucose 1-phosphate => dTDP-glucose. dTTP + D-Glucose 1-phosphate <=> Diphosphate + dTDP-glucose (R02328, EC 2.7.7.24). Catalysed by glucose-1-phosphate thymidylyltransferase: rmlA1 (LA6_006165).
2) dTDP-glucose => dTDP-4-oxo-6-deoxy-D-glucose. dTDP-glucose <=> dTDP-4-oxo-6-deoxy-D-glucose + H2O (R06513, EC 4.2.1.46). Catalysed by dTDP-glucose 4,6-dehydratase: rffG (LA6_006160).
3) dTDP-4-oxo-6-deoxy-D-glucose <=> dTDP-4-dehydro-beta-L-rhamnose (R06514, EC 5.1.3.13). Catalysed by dTDP-4-dehydrorhamnose 3,5-epimerase: rfbC (LA6_006158).
4) dTDP-4-dehydro-beta-L-rhamnose => dTDP-L-rhamnose. dTDP-L-rhamnose + NADP+ <=> dTDP-4-dehydro-beta-L-rhamnose + NADPH + H+ (R02777, EC 1.1.1.133). Catalysed by dTDP-4-dehydrorhamnose reductase: rfbD (LA6_006162).

Reaction sequence 3:
1) alpha-D-Glucose => alpha-D-Glucose 6-phosphate. ATP + alpha-D-Glucose <=> ADP + alpha-D-Glucose 6-phosphate (R01786, EC 2.7.1.2). Catalysed by glucokinase: glk (LA6_004272).
2) alpha-D-Glucose 6-phosphate => D-Glucose 1-phosphate. D-Glucose 1-phosphate <=> alpha-D-Glucose 6-phosphate (R00959, EC 5.4.2.2). Catalysed by phosphomannomutase / phosphoglucomutase: algC (LA6_003846).
3) D-Glucose 1-phosphate => UDP-glucose. UTP + D-Glucose 1-phosphate <=> Diphosphate + UDP-glucose (R00289, EC 2.7.7.9). Catalysed by UTP--glucose-1-phosphate uridylyltransferase: gtaB (LA6_005038).

Reaction sequence 4:
1) D-Fructose 6-phosphate <=> D-Mannose 6-phosphate. D-Mannose 6-phosphate <=> D-Fructose 6-phosphate (R00772, EC 5.3.1.8). Catalysed by mannose-1-phosphate guanylyltransferase / mannose-6-phosphate isomerase: algA (LA6_006187).
2) D-Mannose 6-phosphate <=> D-Mannose 1-phosphate (R01818, EC 5.4.2.8). Catalysed by phosphomannomutase / phosphoglucomutase: algC.
3) D-Mannose 1-phosphate => GDP-mannose. GTP + D-Mannose 1-phosphate <=> Diphosphate + GDP-mannose (R00885, EC 2.7.7.13). Catalysed by mannose-1-phosphate guanylyltransferase / mannose-6-phosphate isomerase: algA.

Reaction sequence 5:
1) GDP-mannose => GDP-4-dehydro-6-deoxy-D-mannose. GDP-mannose <=> GDP-4-dehydro-6-deoxy-D-mannose + H2O (R00888, EC 4.2.1.47). Catalysed by GDPmannose 4,6-dehydratase: gmd (LA6_005648).
2) GDP-4-dehydro-6-deoxy-D-mannose => GDP-L-fucose. GDP-L-fucose + NADP+ <=> GDP-4-dehydro-6-deoxy-D-mannose + NADPH + H+ (R05692, EC 1.1.1.271). Catalysed by GDP-L-fucose synthase: fcl_1 (LA6_005647), fcl_2 (LA6_005676).

Reaction sequence 6:
1) UDP-glucose => UDP-glucuronate. UDP-glucose + H2O + 2 NAD+ <=> UDP-glucuronate + 2 NADH + 2 H+ (R00286, EC 1.1.1.22). Catalysed by UDPglucose 6-dehydrogenase: tuaD (LA6_006178).
2) UDP-glucuronate <=> UDP-D-galacturonate (R01385, EC 5.1.3.6). Catalysed by UDP-glucuronate 4-epimerase: rfbB (LA6_001829).

Reaction sequence 7 (genes listed for only part of it):
1) D-Ribulose 5-phosphate => D-Arabinose 5-phosphate. D-Arabinose 5-phosphate <=> D-Ribulose 5-phosphate (R01530, EC 5.3.1.13). Catalysed by arabinose-5-phosphate isomerase: kdsD_2 (LA6_005027).
2) D-Arabinose 5-phosphate => 3-Deoxy-D-manno-octulosonate 8-phosphate. 3-Deoxy-D-manno-octulosonate 8-phosphate + Orthophosphate <=> Phosphoenolpyruvate + D-Arabinose 5-phosphate + H2O (R03254, EC 2.5.1.55). Catalysed by 2-dehydro-3-deoxyphosphooctonate aldolase (KDO 8-P synthase): kdsA (LA6_003845).
3) 3-Deoxy-D-manno-octulosonate 8-phosphate => 3-Deoxy-D-manno-octulosonate. Reaction R03350. No gene is listed for this step.
4) 3-Deoxy-D-manno-octulosonate => CMP-3-deoxy-D-manno-octulosonate. CTP + 3-Deoxy-D-manno-octulosonate <=> Diphosphate + CMP-3-deoxy-D-manno-octulosonate (R03351, EC 2.7.7.38). Catalysed by 3-deoxy-manno-octulosonate cytidylyltransferase (CMP-KDO synthetase): kdsB (LA6_005040).

Reaction sequence 8 (genes listed for only part of it):
1) 1,6-Anhydro-N-acetyl-beta-muramate => N-Acetylmuramic acid 6-phosphate. ATP + 1,6-Anhydro-N-acetyl-beta-muramate + H2O <=> ADP + N-Acetylmuramic acid 6-phosphate (R12755, EC 2.7.1.170). Catalysed by anhydro-N-acetylmuramic acid kinase: anmK (LA6_003362).
2) N-Acetylmuramic acid 6-phosphate => N-Acetylmuramate. Reaction R11785. No gene is listed for this step.
3) N-Acetylmuramate => N-Acetylmuramic acid alpha-1-phosphate. N-Acetylmuramate + ATP <=> N-Acetylmuramic acid alpha-1-phosphate + ADP (R11024, EC 2.7.1.221). Catalysed by N-acetylmuramate 1-kinase: LA6_005125.
4) N-Acetylmuramic acid alpha-1-phosphate => UDP-N-acetylmuramate. N-Acetylmuramic acid alpha-1-phosphate + UTP <=> UDP-N-acetylmuramate + Diphosphate (R11025, EC 2.7.7.99). Catalysed by N-acetyl-alpha-D-muramate 1-phosphate uridylyltransferase: glmU_2 (LA6_005124).

Reaction sequence 9 (genes listed for only part of it):
1) UDP-N-acetyl-alpha-D-glucosamine => UDP-N-acetyl-2-amino-2-deoxy-D-glucuronate. UDP-N-acetyl-alpha-D-glucosamine + 2 NAD+ + H2O <=> UDP-N-acetyl-2-amino-2-deoxy-D-glucuronate + 2 NADH + 2 H+ (R00421, EC 1.1.1.136). Catalysed by UDP-N-acetyl-D-glucosamine/UDP-N-acetyl-D-galactosamine dehydrogenase: wbpA (LA6_001828).
2) UDP-N-acetyl-2-amino-2-deoxy-D-glucuronate <=> UDP-N-acetyl-D-galactosaminuronic acid. Reaction R08706. No gene is listed for this step.
3) From the substrate of step 1: UDP-N-acetyl-alpha-D-glucosamine <=> UDP-N-acetyl-D-galactosamine. Reaction R00418. No gene is listed for this step.
4) UDP-N-acetyl-D-galactosamine => UDP-N-acetyl-D-galactosaminuronic acid. UDP-N-acetyl-D-galactosamine + 2 NAD+ + H2O <=> UDP-N-acetyl-D-galactosaminuronic acid + 2 NADH + 2 H+ (R06894, EC 1.1.1.-). Catalysed by UDP-N-acetyl-D-glucosamine/UDP-N-acetyl-D-galactosamine dehydrogenase: wbpA.

Further reactions:
- D-Glucose 1-phosphate => CDP-glucose. CTP + D-Glucose 1-phosphate <=> Diphosphate + CDP-glucose (R00956, EC 2.7.7.33). Catalysed by glucose-1-phosphate cytidylyltransferase: rfbF (LA6_000020).
- UDP-glucuronate => UDP-D-xylose. UDP-glucuronate <=> UDP-D-xylose + CO2 (R01384, EC 4.1.1.35). Catalysed by UDP-glucuronate decarboxylase: LA6_005658.
- UDP-glucose <=> UDP-alpha-D-galactose (R00291, EC 5.1.3.2). Catalysed by UDP-glucose 4-epimerase: galE_2 (LA6_005037).
- alpha-D-Glucose 6-phosphate <=> D-Fructose 6-phosphate (R13199, EC 5.3.1.9). Catalysed by glucose-6-phosphate isomerase: pgi (LA6_002738).
- N-Acetyl-D-glucosamine => N-Acetyl-alpha-D-glucosamine 1-phosphate. N-Acetyl-D-glucosamine + ATP <=> N-Acetyl-alpha-D-glucosamine 1-phosphate + ADP (R08968, EC 2.7.1.162, 2.7.1.-). Catalysed by N-acetylmuramate 1-kinase: LA6_005125.
- D-Fructose => D-Fructose 6-phosphate. ATP + D-Fructose <=> ADP + D-Fructose 6-phosphate (R00760, EC 2.7.1.4). Catalysed by fructokinase: ydjH (LA6_004701).

The pathway described above: Biosynthesis of nucleotide sugars - Marinibacterium anthonyi
KEGG pathway manh01250
Class: Pathway map

Modules complete in this genome:
- UDP-Glc biosynthesis, Glc => UDP-Glc (M00549)
- dTDP-L-Rha biosynthesis, Glc-1P => dTDP-L-Rha (M00793)
- UDP-GlcNAc biosynthesis, prokaryotes, Fru-6P => UDP-GlcNAc (M00909)
- UDP-MurNAc biosynthesis, Fru-6P => UDP-MurNAc (M00995)
- GDP-L-Fuc biosynthesis, GDP-Man => GDP-L-Fuc (M01016)
- UDP-GlcA/GalA biosynthesis, UDP-Glc => UDP-GlcA => UDP-GalA (M00999)
- GDP-Man biosynthesis, Fru-6P => GDP-Man (M01000)
